AGORA2 Clostridium perfringens str 13, a genome-scale metabolic model of Clostridium perfringens str 13: subsystems with one or two reactions

Chlorocyclohexane and chlorobenzene degradation
1. 2-chloro-2,5-dihydro-5-oxofuran-2-acetate lyase (decyclizing)
   2-Chloro-cis,cis-muconate + H+ <=> Hydrochloric Acid + trans-4-Carboxymethylenebut-2-en-4-olide  (cytosol)
   Genes: WP_011010711.1
2. (2R)-2-chloro-2,5-dihydro-5-oxofuran-2-acetate lyase (ring-opening)
   2-Chloro-2,5-dihydro-5-oxofuran-2-acetate <=> 3-Chloro-cis,cis-muconate + H+  (cytosol)
   Genes: WP_011010711.1

Cyanoamino acid metabolism
1. 3-cyano-L-alanine carboxy-lyase (3-aminopropiononitrile-forming)
   L-3-Cyanoalanine + 2 H+ <=> 3-Aminopropiononitrile + CO2  (cytosol)
   Genes: WP_011009753.1 or WP_011010163.1
2. (Z)-phenylacetaldehyde-oxime hydro-lyase
   (Z)-Phenylacetaldehyde oxime <=> Benzyl cyanide + H2O  (cytosol)
   Genes: CPE_RS04715 or CPE_RS05650 or WP_011010210.1 or WP_011010085.1

Toluene degradation
1. (3S)-3-Hydroxyacyl-CoA:NAD+ oxidoreductase
   (Hydroxymethylphenyl)succinyl-CoA + NAD+ <=> Benzoylsuccinyl-CoA + H+ + NADH  (cytosol)
   Genes: CPE_RS11915
2. 4-Carboxymethyl-4-methylbut-2-en-1,4-olide methylmutase
   4-Methylmuconolactone <=> 3-Methylmuconolactone  (cytosol)
   Genes: purE

Aminobenzoate degradation
1. 4-Nitrophenyl phosphate phosphohydrolase, EC 3.1.3.1, 3.1.3.2, 3.1.3.41
   4-nitrophenyl phosphate(2-) + H2O => H+ + phosphate + 4-Hydroxynitrobenzene, p-Nitrophenol  (cytosol)
   Genes: WP_011009823.1 or WP_011590862.1 or WP_041707686.1 or WP_025648536.1
2. Dihydrophloroglucinol hydrolase
   Dihydrophloroglucinol + H2O <=> 3-Hydroxy-5-oxohexanoate + H+  (cytosol)
   Genes: CPE_RS06415

Tropane, piperidine and pyridine alkaloid biosynthesis
1. acetyl-CoA:pseudotropine O-acetyltransferase
   Acetyl-CoA + Pseudotropine <=> Acetylpseudotropine + CoA  (cytosol)
   Genes: CPE_RS12210 or WP_041707926.1
2. acyl-CoA:pseudotropine O-acyltransferase
   Acyl coenzyme A + Pseudotropine <=> CoA + H+ + O-Acylpseudotropine  (cytosol)
   Genes: WP_041707926.1 or CPE_RS12210

Indole alkaloid biosynthesis
1. 17-O-acetylnorajmaline:NADP+ oxidoreductase
   17-O-Acetylnorajmaline + NADP+ <=> 1,2-Dihydrovomilenine + 2 H+ + NADPH  (cytosol)
   Genes: WP_011010445.1

Atrazine degradation
1. biuret amidohydrolase
   Biuret + H2O <=> Allophanate + Ammonium  (cytosol)
   Genes: WP_011010589.1 or CPE_RS08425 or I6G60_RS12610 or CPE_RS04195 or CPE_RS08975
2. Biuret amidohydrolase
   Biuret + H2O + H+ <=> CO2 + Ammonium + Urea  (cytosol)
   Genes: CPE_RS08425 or I6G60_RS12610 or CPE_RS04195 or CPE_RS08975 or WP_011010589.1

C5-branched dibasic acid metabolism
1. (3S)-citryl-CoA oxaloacetate-lyase (acetyl-CoA-forming)
   (3S)-Citryl-CoA <=> Acetyl-CoA + H+ + Oxaloacetate  (cytosol)
   Genes: CPE_RS05435

Caffeine metabolism
1. Caffeate carboxy-lyase
   trans-caffeate + H+ <=> 3,4-Dihydroxystyrene + CO2  (cytosol)
   Genes: WP_011009753.1 or WP_011010163.1
2. caffeyl-alcohol:NADP+ oxidoreductase
   Caffeyl aldehyde + H+ + NADPH <=> Caffeyl alcohol + NADP+  (cytosol)
   Genes: WP_003475696.1

Nicotine degradation
1. 2,6-dihydroxypseudooxynicotine hydrolase
   2,6-Dihydroxypseudooxynicotine + H2O <=> 2,6-Dihydroxypyridine + 4-Methylaminobutyrate + H+  (cytosol)
   Genes: CPE_RS06415

Vitamin C metabolism
1. 2, 3-Dioxo-L-Gulonate Decarboxylase (L-Lyxonate-Forming), EC 4.1.1.-
   (4R,5S)-4,5,6-trihydroxy-2,3-dioxohexanoate + H2O => CO2 + L-lyxonate  (cytosol)
   Genes: WP_011009753.1 or WP_011010163.1
2. 2, 3-Dioxo-L-Gulonate Decarboxylase (L-Xylonate-Forming), EC 4.1.1.-
   (4R,5S)-4,5,6-trihydroxy-2,3-dioxohexanoate + H2O => CO2 + L-xylonate  (cytosol)
   Genes: WP_011009753.1 or WP_011010163.1

Squalene and cholesterol synthesis
1. (2E,6E)-farnesyl-diphosphate diphosphate-lyase(alpha-farnesene-forming)
   Farnesyl diphosphate <=> alpha-Farnesene + Diphosphate  (cytosol)
   Genes: CPE_RS03900 or WP_011009979.1
2. Mevalonate Kinase (ATP) Cytosol
   ATP + (R)-mevalonate => (R)-5-phosphonatomevalonate(3-) + ADP + H+  (cytosol)
   Genes: CPE_RS07920 or WP_003465556.1

Heparan sulfate degradation
1. B-galactosidase (Lactulose)
   H2O + Lactulose => D-Fructose + D-Galactose  (cytosol)
   Genes: 195102.6.1336_12.peg or 195102.6.224_16.peg or 195102.6.891_12.peg

tRNA Charging
1. glutamyl-tRNA reductase, EC 1.2.1.70
   L-Glutamyl-tRNA(Glu) + H+ + NADPH => L-Glutamate 1-semialdehyde + NADP+ + tRNA (Glu)  (cytosol)
   Genes: WP_011010446.1 or CPE_RS07475
2. Glutamyl-tRNA synthetase, EC 6.1.1.17
   ATP + L-glutamate + tRNA (Glu) => AMP + L-Glutamyl-tRNA(Glu) + Diphosphate  (cytosol)
   Genes: CPE_RS05340

Glycosphingolipid metabolism
1. Beta-Galactosidase, EC 3.2.1.23
   gibberellin A1(1-) + H2O => GA2 + D-Galactose  (cytosol)
   Genes: WP_011010352.1 or CPE_RS04250 or CPE_RS01180 or WP_011010021.1 or CPE_RS04535 or CPE_RS06630 or WP_050738144.1 or WP_050738148.1

Arachidonic acid metabolism
1. Glutathione Peroxidase, EC 1.11.1.9
   5(S)-HPETE(1-) + 2 Reduced glutathione => 5(S)-HETE + Oxidized glutathione + H2O  (cytosol)
   Genes: I6G60_RS10675 or I6G60_RS11895

Biosynthesis of siderophore group nonribosomal peptides
1. isochorismatase, EC 3.3.2.1
   H2O + Isochorismate => 2,3-Dihydro-2,3-dihydroxybenzoate + Pyruvate  (cytosol)
   Genes: WP_011009913.1
2. Isochorismate pyruvate-lyase (salicylate-forming), EC 4.1.99.-
   Isochorismate => Pyruvate + Salicylic acid, o-Hydroxybenzoic acid  (cytosol)
   Genes: CPE_RS04030 or WP_004459554.1

Lipopolysaccharide biosynthesis
1. 3-deoxy-manno-octulosonate cytidylyltransferase, EC 2.7.7.38
   CTP + 3-Deoxy-D-manno-2-octulosonate => CMP-3-deoxy-D-manno-octulosonate + Diphosphate  (cytosol)
   Genes: WP_011010568.1 or CPE_RS08735
2. dTDP-4-dehydrorhamnose reductase, reversible, EC 1.1.1.133
   dTDP-4-dehydro-6-deoxy-L-mannose(2-) + H+ + NADPH <=> dTDP-L-rhamnose + NADP+  (cytosol)
   Genes: CPE_RS03500 or CPE_RS03500

Taurine and hypotaurine metabolism
1. 3-Sulfoalanine Carboxy-Lyase, EC 4.1.1.15, 4.1.1.29
   L-cysteate(1-) + H+ => CO2 + Taurine  (cytosol)
   Genes: CPE_RS03135 or WP_003461164.1
2. L-arginine:taurine amidinotransferase
   L-arginine + Taurine <=> Ornithine + Taurocyamine  (cytosol)
   Genes: CPE_RS03875 or WP_003453088.1

Histone phosphorylation
1. [Protein]-L-serine epimerase
   Protein serine <=> [Protein]-D-serine  (cytosol)
   Genes: CPE_RS13385 or WP_011010969.1
2. ATP:protein-L-histidine N(pi)-phosphotransferase
   ATP + Protein histidine => ADP + H+ + Protein N-pros-phosphohistidine  (cytosol)
   Genes: WP_004458052.1 or CPE_RS08875 or WP_003475280.1 or CPE_RS01450

Limonene and pinene degradation
1. cis-2-Methyl-5-isopropylhexa-2,5-dienal dehydrogenase
   cis-2-Methyl-5-isopropylhexa-2,5-dienal + H2O + NAD+ <=> cis-2-Methyl-5-isopropylhexa-2,5-dienoic acid + 2 H+ + NADH  (cytosol)
   Genes: WP_011010669.1 or CPE_RS09785
2. trans-2-Methyl-5-isopropylhexa-2,5-dienal dehydrogenase
   H2O + NAD+ + trans-2-Methyl-5-isopropylhexa-2,5-dienal <=> 2 H+ + NADH + trans-2-Methyl-5-isopropylhexa-2,5-dienoic acid  (cytosol)
   Genes: WP_011010669.1 or CPE_RS09785

Chloroalkane and chloroalkene degradation
1. 3-oxopropanoate synthase, EC 4.1.1.-
   Acetaldehyde + CO2 => H+ + 3-oxopropanoate  (cytosol)
   Genes: WP_011010163.1 or WP_011009753.1
2. 3-Oxopropanoate hydro-lyase
   3-oxopropanoate <=> H2O + Propynoate  (cytosol)
   Genes: WP_003477612.1

Naphthalene degradation
1. Spore photoproduct lyase (EC 4.1.99.-)
   2-Methylnaphthalene + Fumarate => Naphthyl-2-methyl-succinic acid  (cytosol)
   Genes: WP_004459554.1 or CPE_RS04030

Oxalate metabolism
1. Oxalate:CoA ligase (AMP-forming), EC 6.2.1.8
   ATP + CoA + H+ + oxalate(2-) <=> AMP + oxalyl-CoA + Diphosphate  (cytosol)
   Genes: CPE_RS05540

Oxidative phosphorylation
1. Inorganic Diphosphatase, EC 3.6.1.1
   H2O + Diphosphate => H+ + 2 phosphate  (cytosol)
   Genes: CPE_RS10145 or CPE_RS10540

Bile acid synthesis
1. RE2112
   Cholate + H2O + NADP+ => deoxycholic acid + H+ + NADPH + O2  (cytosol)
2. Alcohol Dehydrogenase Bile Acid Biosynthesis
   NAD+ + 5beta-cholestane-3alpha,7alpha,26-triol <=> H+ + NADH + 3alpha,7alpha-dihydroxy-5beta-cholestan-26-al  (cytosol)
   Genes: CPE_RS13200 or WP_011010104.1 or WP_003474541.1 or CPE_RS02640 or WP_011009819.1

Carbon fixation in photosynthetic organisms
1. Sedoheptulose 1,7-bisphosphate 1-phosphohydrolase
   H2O + Sedoheptulose 1,7-bisphosphate => phosphate + Sedoheptulose 7-phosphate  (cytosol)
   Genes: WP_011010207.1 or CPE_RS04405 or WP_011010659.1 or WP_011010414.1 or WP_011010147.1 or CPE_RS05625

ROS detoxification
1. Superoxide Dismutase, EC 1.15.1.1
   2 H+ + 2 superoxide => Hydrogen peroxide + O2  (cytosol)
   Genes: CPE_RS06490
2. hydrogen peroxide reductase (thioredoxin), EC 1.11.1.7
   Hydrogen peroxide + Reduced thioredoxin => 2 H2O + Oxidized thioredoxin  (cytosol)
   Genes: CPE_RS04095 or CPE_RS12245

Unassigned
1. ATP:(R)-Glycerate 3-Phosphotransferase Ec:2.7.1.31
   ATP + D-glycerate => 3-Phospho-D-glycerate + ADP + H+  (cytosol)
   Genes: (WP_004457313.1 or CPE_RS04685) or CPE_RS12020